NP_bin_60_pep (JianfengLiu1/Biohydrogen_GEMs_iMeta): Valine, leucine and isoleucine degradation
Organism: an organism or community that the file does not name
5 reactions and 3 genes.
The model file names no subsystems; reactions are grouped by the subsystem or pathway that their identifiers have in BiGG, VMH, KEGG or MetaCyc, so a group may be only a fragment of its pathway.

1. 2 Methylprop 2 enoyl CoA  2 Methylbut 2 enoyl CoA, EC 4.2.1.17
   Trans-2-Methylbut-2-enoyl-CoA + H2O => (S)-3-Hydroxy-2-methylbutyryl-CoA  (cytosol)
   Genes: NP_bin_60_GM001495

2. 3 hydroxyacyl CoA dehydrogenase  2 Methylacetoacetyl CoA, EC 1.1.1.178, 1.1.1.35
   (S)-3-Hydroxy-2-methylbutyryl-CoA + NAD+ <=> 2-Methyl-3-acetoacetyl-CoA + H+ + NADH  (cytosol)
   Genes: NP_bin_60_GM001052

3. 2-Methylacetyl-CoA thiolase, EC 2.3.1.16, 2.3.1.9
   2-Methyl-3-acetoacetyl-CoA + CoA => Acetyl-CoA + Propanoyl-CoA  (cytosol)
   Genes: NP_bin_60_GM001015

4. R02661
   FAD + Isobutyryl-CoA <=> 2-Methylprop-2-enoyl-CoA + FADH2  (cytosol)

5. 2-oxoisovalerate dehydrogenase (acylating; 3-methyl-2-oxopentanoate), EC 1.2.1.25
   (S)-3-Methyl-2-oxopentanoate + CoA + NAD+ => 2-Methylbutanoyl-CoA + CO2 + NADH  (cytosol)

Genes: NP_bin_60_GM001495, NP_bin_60_GM001052, NP_bin_60_GM001015